Glycolysis/gluconeogenesis in Bacillus subtilis subsp natto BEST195
Subsystem of AGORA2 Bacillus subtilis subsp natto BEST195, a genome-scale metabolic model of Bacillus subtilis subsp natto BEST195, version 2.01. It holds 33 reactions and 37 genes.

1. 6-phospho-beta-glucosidase, EC 3.2.1.86
   H2O + Salicin 6-phosphate => 2-(Hydroxymethyl)phenol + D-Glucose 6-phosphate  (cytosol)
   Genes: BSNT_RS21335 or BSNT_RS01990 or BSNT_RS20505

2. alpha-D-Glucose 6-phosphate ketol-isomerase, EC 5.3.1.9
   D-Glucose 6-phosphate <=> beta-D-glucose 6-phosphate  (cytosol)
   Genes: BSNT_RS16050

3. beta-D-Glucose 6-phosphate ketol-isomerase, EC 5.3.1.9
   beta-D-glucose 6-phosphate <=> D-Fructose 6-phosphate  (cytosol)
   Genes: BSNT_RS16050

4. Phosphofructokinase, EC 2.7.1.11
   ATP + D-Fructose 6-phosphate => ADP + D-Fructose 1,6-bisphosphate + H+  (cytosol)
   Genes: 645657.3.3840_22.peg

5. Fructose-Bisphosphate Aldolase, EC 4.1.2.13
   D-Fructose 1,6-bisphosphate <=> Dihydroxyacetone phosphate + Glyceraldehyde 3-phosphate  (cytosol)
   Genes: 645657.3.591_5.peg

6. Triose-Phosphate Isomerase, EC 5.3.1.1
   Dihydroxyacetone phosphate <=> Glyceraldehyde 3-phosphate  (cytosol)
   Genes: 645657.3.217_45.peg

7. Glyceraldehyde-3-Phosphate Dehydrogenase, EC 1.2.1.12, 1.2.1.59
   Glyceraldehyde 3-phosphate + NAD+ + phosphate <=> 3-Phospho-D-glyceroyl phosphate + H+ + NADH  (cytosol)

8. Acylphosphatase, EC 3.6.1.7
   3-Phospho-D-glyceroyl phosphate + H2O => 3-Phospho-D-glycerate + H+ + phosphate  (cytosol)
   Genes: BSNT_RS04220

9. Phosphoglycerate Kinase, EC 2.7.2.3
   3-Phospho-D-glycerate + ATP <=> 3-Phospho-D-glyceroyl phosphate + ADP  (cytosol)
   Genes: 645657.3.218_30.peg

10. D-Glyceraldehyde-3-phosphate:NADP+ oxidoreductase(phosphorylating), EC 1.2.1.13, 1.2.1.59
   Glyceraldehyde 3-phosphate + NADP+ + phosphate <=> 3-Phospho-D-glyceroyl phosphate + H+ + NADPH  (cytosol)
   Genes: 645657.3.4026_12.peg or 645657.3.888_12.peg

11. Phosphoglycerate Mutase, EC 5.4.2.1, 5.4.2.11, 5.4.2.12
   D-Glycerate 2-phosphate <=> 3-Phospho-D-glycerate  (cytosol)
   Genes: 645657.3.216_34.peg

12. Fructose-Bisphosphatase, EC 3.1.3.11
   D-Fructose 1,6-bisphosphate + H2O => D-Fructose 6-phosphate + phosphate  (cytosol)
   Genes: 645657.3.587_10.peg or 645657.3.931_9.peg

13. Glucose-6-Phosphate Isomerase, EC 5.3.1.9
   D-Glucose 6-phosphate <=> D-Fructose 6-phosphate  (cytosol)
   Genes: 645657.3.4063_27.peg

14. phosphoglucomutase, EC 5.4.2.2
   beta D-Glucose 1-phosphate <=> beta-D-glucose 6-phosphate  (cytosol)
   Genes: BSNT_RS18360

15. Phosphoglucomutase, EC 5.4.2.2, 5.4.2.5, 5.4.2.8
   D-Glucose 1-phosphate <=> D-Glucose 6-phosphate  (cytosol)
   Genes: BSNT_RS05280

16. Salicin 6 phosphate glucohydrolase, EC 3.2.1.86
   H2O + Salicin 6-phosphate => 2-(Hydroxymethyl)phenol + beta-D-glucose 6-phosphate  (cytosol)
   Genes: BSNT_RS21335 or BSNT_RS20505 or BSNT_RS01990

17. Arbutin 6-phosphate glucohydrolase, EC 3.2.1.86
   Arbutin 6-phosphate + H2O => D-Glucose 6-phosphate + Hydroquinone  (cytosol)
   Genes: BSNT_RS21335 or BSNT_RS20505 or BSNT_RS01990

18. Arbutin 6-phosphate glucohydrolase, EC 3.2.1.86
   Arbutin 6-phosphate + H2O => beta-D-glucose 6-phosphate + Hydroquinone  (cytosol)
   Genes: BSNT_RS20505 or BSNT_RS01990 or BSNT_RS21335

19. alcohol dehydrogenase (ethanol), EC 1.1.1.1, 1.1.1.71
   Ethanol + NAD+ <=> Acetaldehyde + H+ + NADH  (cytosol)
   Genes: BSNT_RS10490 or BSNT_RS13670 or BSNT_RS13645

20. Aldehyde Dehydrogenase (Acetaldehyde, NAD), EC 1.2.1.3, 1.2.1.5
   Acetaldehyde + H2O + NAD+ => Acetate + 2 H+ + NADH  (cytosol)
   Genes: BSNT_RS10790 or BSNT_RS04115 or BSNT_RS20640 or BSNT_RS20190

21. Acetyl Coenzyme A Synthetase, EC 6.2.1.1
   Acetate + ATP + CoA => Acetyl-CoA + AMP + Diphosphate  (cytosol)
   Genes: BSNT_RS15075

22. pyruvate dehydrogenase (dihydrolipoamide) reversible, EC 2.3.1.12
   S-Acetyldihydrolipoamide + CoA <=> Acetyl-CoA + dihydrolipoamide  (cytosol)
   Genes: BSNT_RS08185 or BSNT_RS04440

23. pyruvate dehydrogenase (dihydrolipoamide dehydrogenase), EC 1.8.1.4
   dihydrolipoamide + NAD+ => H+ + lipoamide + NADH  (cytosol)
   Genes: BSNT_RS08190 or BSNT_RS04445

24. aldehyde dehydrogenase D glyceraldehyde NAD
   D-Glyceraldehyde + H2O + NAD+ => D-glycerate + 2 H+ + NADH  (cytosol)
   Genes: BSNT_RS20190 or BSNT_RS20640 or BSNT_RS04115 or BSNT_RS10790

25. 6-phospho-beta-glucosidase, EC 3.2.1.86
   6-Phospho-beta-D-glucosyl-(1,4)-D-glucose + H2O => D-Glucose 6-phosphate + D-glucose  (cytosol)
   Genes: BSNT_RS21335 or BSNT_RS01990 or BSNT_RS20505

26. Hexokinase (D-Glucose:ATP), EC 2.7.1.1, 2.7.1.2
   ATP + D-glucose => ADP + D-Glucose 6-phosphate + H+  (cytosol)
   Genes: BSNT_RS12850

27. Enolase, EC 4.2.1.11
   D-Glycerate 2-phosphate <=> H2O + Phosphoenolpyruvate  (cytosol)
   Genes: 645657.3.215_3.peg

28. Pyruvate Kinase, EC 2.7.1.40
   ADP + H+ + Phosphoenolpyruvate => ATP + Pyruvate  (cytosol)
   Genes: 645657.3.3839_36.peg

29. L-Lactate Dehydrogenase, EC 1.1.1.27
   L-lactate + NAD+ <=> H+ + NADH + Pyruvate  (cytosol)
   Genes: BSNT_RS01790

30. fructose-1-phosphate kinase, EC 2.7.1.56
   ATP + D-Fructose 1-phosphate => ADP + D-Fructose 1,6-bisphosphate + H+  (cytosol)
   Genes: BSNT_RS08075 and unknown gene

31. glucose-1-phosphate adenylyltransferase, EC 2.7.7.27
   ATP + D-Glucose 1-phosphate + H+ => ADP alpha-D-glucoside(2-) + Diphosphate  (cytosol)
   Genes: BSNT_RS15710 and BSNT_RS15705

32. ATPD-glucose 6-phosphotransferase, EC 2.7.1.1
   ATP + beta D-glucose => ADP + beta-D-glucose 6-phosphate + H+  (cytosol)
   Genes: BSNT_RS12850

33. Phosphofructokinase, EC 2.7.1.11
   ATP + D-Tagatose 6-phosphate => ADP + H+ + D-Tagatose 1,6-biphosphate  (cytosol)
   Genes: (BSNT_RS08075 and unknown gene) or BSNT_RS14870

Genes: BSNT_RS21335, BSNT_RS01990, BSNT_RS20505, BSNT_RS15075, BSNT_RS04220, BSNT_RS10490, BSNT_RS13670, BSNT_RS13645, BSNT_RS10790, BSNT_RS04115, BSNT_RS20640, BSNT_RS20190, 645657.3.215_3.peg, 645657.3.591_5.peg, 645657.3.587_10.peg, 645657.3.931_9.peg, BSNT_RS08075, BSNT_RS16050, 645657.3.4026_12.peg, 645657.3.888_12.peg, BSNT_RS15710, BSNT_RS15705, BSNT_RS12850, BSNT_RS01790, BSNT_RS08185, BSNT_RS04440, BSNT_RS08190, BSNT_RS04445, 645657.3.3840_22.peg, BSNT_RS14870, 645657.3.4063_27.peg, 645657.3.218_30.peg, 645657.3.216_34.peg, BSNT_RS05280, BSNT_RS18360, 645657.3.3839_36.peg, 645657.3.217_45.peg